PR_BF_Cellulose (itsamit/BovineGut): Limonene and pinene degradation
Organism: an organism or community that the file does not name
6 reactions and 4 genes.
The model file names no subsystems; reactions are grouped by the subsystem or pathway that their identifiers have in BiGG, VMH, KEGG or MetaCyc, so a group may be only a fragment of its pathway.

- trans-2-Methyl-5-isopropylhexa-2,5-dienal + H2O + NAD <=> trans-2-Methyl-5-isopropylhexa-2,5-dienoic acid + NADH + 2 H+ in the c0bf. trans-2-Methyl-5-isopropylhexa-2,5-dienal dehydrogenase (EC 1.2.1.-), encoded by fig|6666666.1032887.peg.18.
- cis-2-Methyl-5-isopropylhexa-2,5-dienal + H2O + NAD <=> cis-2-Methyl-5-isopropylhexa-2,5-dienoic acid + NADH + 2 H+ in the c0bf. cis-2-Methyl-5-isopropylhexa-2,5-dienal dehydrogenase (EC 1.2.1.-), encoded by fig|6666666.1032887.peg.18.
- 4-Isopropenyl-2-oxy-cyclohexanecarboxyl-CoA + H2O <=> 3-Isopropenylpimelyl-CoA + H+ in the c0bf. rxn04238 (EC 3.7.1.-), encoded by fig|6666666.1032887.peg.2174.
- NAD + trans-2-Methyl-5-isopropylhexa-2,5-dienal + H2O <=> NADH + trans-2-Methyl-5-isopropylhexa-2,5-dienoic acid + 2 H+ in the c0pr. trans-2-Methyl-5-isopropylhexa-2,5-dienal dehydrogenase (EC 1.2.1.-), encoded by fig|6666666.670881.peg.47.
- cis-2-Methyl-5-isopropylhexa-2,5-dienal + H2O + NAD <=> cis-2-Methyl-5-isopropylhexa-2,5-dienoic acid + NADH + 2 H+ in the c0pr. cis-2-Methyl-5-isopropylhexa-2,5-dienal dehydrogenase (EC 1.2.1.-), encoded by fig|6666666.670881.peg.47.
- 4-Isopropenyl-2-oxy-cyclohexanecarboxyl-CoA + H2O <=> 3-Isopropenylpimelyl-CoA + H+ in the c0pr. rxn04238 (EC 3.7.1.-), encoded by fig|6666666.670881.peg.1149.